reductive acetyl coenzyme A pathway I (homoacetogenic bacteria) in an organism or community that the file does not name
Subsystem of C_symbiosum (DriesClose/Validation-PaRMMoSaHN), a genome-scale metabolic model of an organism or community that the file does not name. It holds 3 reactions and 3 genes.

1. Formate:tetrahydrofolate ligase (ADP-forming) (rxn00690_c0), EC 6.3.4.3
   ATP + Formate + Tetrahydrofolate → Phosphate + ADP + 10-Formyltetrahydrofolate  (cytosol)
   Genes: NOEMGP_10520

2. 5,10-Methenyltetrahydrofolate 5-hydrolase(decyclizing) (rxn01211_c0), EC 3.5.4.9
   H2O + 5-10-Methenyltetrahydrofolate ⇌ H+ + 10-Formyltetrahydrofolate  (cytosol)
   Genes: NOEMGP_09010 or NOEMGP_10090

3. 5,10-methylenetetrahydrofolate:NADP+ oxidoreductase (rxn00907_c0), EC 1.5.1.5
   NADP + 5-10-Methylenetetrahydrofolate ⇌ NADPH + 5-10-Methenyltetrahydrofolate  (cytosol)
   Genes: NOEMGP_09010 or NOEMGP_10090